One carbon pool by folate in Pseudopedobacter saltans DSM 12145
Subsystem of KBase model GCF_000190735.1, a genome-scale metabolic model of Pseudopedobacter saltans DSM 12145. It holds 7 reactions and 6 genes.
The model file names no subsystems; reactions are grouped by the subsystem or pathway that their identifiers have in BiGG, VMH, KEGG or MetaCyc, so a group may be only a fragment of its pathway.

1. 5-methyltetrahydrofolate:NADP+ oxidoreductase, EC 1.5.1.20
   NADP + 5-Methyltetrahydrofolate ⇌ NADPH + H+ + 5-10-Methylenetetrahydrofolate  (cytosol)
   Genes: PEDSA_RS17160
   KEGG R01224

2. 5,10-methylenetetrahydrofolate:NADP+ oxidoreductase, EC 1.5.1.5
   NADP + 5-10-Methylenetetrahydrofolate ⇌ NADPH + 5-10-Methenyltetrahydrofolate  (cytosol)
   Genes: PEDSA_RS07305
   KEGG R01220

3. 5,10-Methenyltetrahydrofolate 5-hydrolase(decyclizing), EC 3.5.4.9
   H2O + 5-10-Methenyltetrahydrofolate ⇌ H+ + 10-Formyltetrahydrofolate  (cytosol)
   Genes: PEDSA_RS07305
   KEGG R01655

4. 5-methyltetrahydrofolate:NAD+ oxidoreductase, EC 1.5.1.20
   NAD + 5-Methyltetrahydrofolate ⇌ NADH + H+ + 5-10-Methylenetetrahydrofolate  (cytosol)
   Genes: PEDSA_RS17160
   KEGG R07168

5. 5-Formyltetrahydrofolate cyclo-ligase (ADP-forming), EC 6.3.3.2
   ATP + 5-Formyltetrahydrofolate → ADP + Phosphate + 5-10-Methenyltetrahydrofolate  (cytosol)
   Genes: PEDSA_RS14490
   KEGG R02301

6. 5,6,7,8-Tetrahydrofolate:NADP+ oxidoreductase, EC 1.5.1.3
   NADP + Tetrahydrofolate ⇌ NADPH + H+ + Dihydrofolate  (cytosol)
   Genes: PEDSA_RS10220 and PEDSA_RS03225 and PEDSA_RS07315
   KEGG R00939

7. Dihydrofolate:NADP+ oxidoreductase, EC 1.5.1.3
   NADP + Dihydrofolate ⇌ NADPH + H+ + Folate  (cytosol)
   Genes: PEDSA_RS10220 and PEDSA_RS03225 and PEDSA_RS07315
   KEGG R02236